Bile acid metabolism in Escherichia coli FRIK1997
Subsystem of AGORA2 Escherichia coli FRIK1997, a genome-scale metabolic model of Escherichia coli FRIK1997, version 2.01. It holds 6 reactions and 2 genes.

reaction | equation | compartment | EC | gene rule | PMID
7-alpha-hydroxysteroid dehydrogenase | Cholate + Nicotinamide adenine dinucleotide <-> 3alpha,12alpha-Dihydroxy-7-oxo-5beta-cholanate + proton + Nicotinamide adenine dinucleotide - reduced | cytosol | - | - | -
7-alpha hydroxysteroid dehydrogenase, NAD+ dependent, cholate specific, periplasmatic | Cholate [periplasm] + Nicotinamide adenine dinucleotide [cytosol] <-> 3alpha,12alpha-Dihydroxy-7-oxo-5beta-cholanate [periplasm] + proton [cytosol] + Nicotinamide adenine dinucleotide - reduced [cytosol] | several | - | - | -
7-alpha hydroxysteroid dehydrogenase, NAD+ dependent, chenodeoxycholate specific, periplasmatic | chenodeoxycholate [periplasm] + Nicotinamide adenine dinucleotide [cytosol] <-> 7-Dehydrochenodeoxycholate [periplasm] + proton [cytosol] + Nicotinamide adenine dinucleotide - reduced [cytosol] | several | - | - | -
Glycodeoxycholate hydrolysis by bile salt hydrolase (EC 3.5.1.24), periplasmatic | Glycodeoxycholic Acid + Water -> deoxycholic acid + Glycine + proton | periplasm | - | - | -
rxn03289 | 3alpha,7alpha,12alpha,24-Tetrahydroxy-5beta-cholestanoyl-CoA + Nicotinamide adenine dinucleotide <-> 3alpha,7alpha,12alpha-trihydroxy-24-oxo-5beta-cholestan-26-oyl-CoA(4-) + proton + Nicotinamide adenine dinucleotide - reduced | cytosol | - | BC48_RS17760 or BC48_RS26055 | -
Taurodeoxycholate hydrolysis by bile salt hydrolase (EC 3.5.1.24), periplasmatic | Water + Taurodeoxycholic acid -> deoxycholic acid + Taurine | periplasm | - | - | -

Genes: BC48_RS17760, BC48_RS26055